Reactions with no subsystem in Simiduia agarivorans SA1 = DSM 21679 (part 1 of 2)
Subsystem of KBase model GCF_000305785.2, a genome-scale metabolic model of Simiduia agarivorans SA1 = DSM 21679. It holds 210 reactions and 197 genes.

- ATP + CoA + fa6 -> PPi + AMP + fa6coa in the cytosol. FACOAL160(ISO) (EC 6.2.1.3), encoded by M5M_RS00375 and M5M_RS09770 and M5M_RS04625 and M5M_RS18870 and M5M_RS15955 and M5M_RS18240.
- fa6coa + 1-isohexadecanoyl-sn-glycerol 3-phosphate -> CoA + H+ + 1,2-diisohexadecanoyl-sn-glycerol 3-phosphate in the cytosol. isohexadecanoyl-1-acylglycerol-3-phosphate O-acyltransferase (EC 2.3.1.51), encoded by M5M_RS12190.
- CTP + 1,2-diisohexadecanoyl-sn-glycerol 3-phosphate <-> PPi + H+ + CDP-1,2-diisohexadecanoylglycerol in the cytosol. isohexadecanoyl-phosphatidate cytidylyltransferase (EC 2.7.7.41), encoded by M5M_RS05300.
- L-Serine + CDP-1,2-diisohexadecanoylglycerol -> CMP + 2 H+ + Diisohexadecanoylphosphatidylserine in the cytosol. isohexadecanoyl-CDPdiacylglycerol-serine O-phosphatidyltransferase (EC 2.7.8.8), encoded by M5M_RS08465.
- 2 H+ + Diisohexadecanoylphosphatidylserine <-> CO2 + Diisohexadecanoylphosphatidylethanolamine in the cytosol. isohexadecanoyl-phosphatidylserine decarboxylase (EC 4.1.1.65), encoded by M5M_RS14535.
- Glycerol-3-phosphate + CDP-1,2-diisohexadecanoylglycerol <-> CMP + Diisohexadecanoylphosphatidylglycerophosphate in the cytosol. isohexadecanoyl-CDPdiacylglycerol:sn-glycerol-3-phosphate 3-phosphatidyltransferase (EC 2.7.8.5), encoded by M5M_RS02115 and M5M_RS01490.
- H2O + Diisohexadecanoylphosphatidylglycerophosphate -> Phosphate + H+ + Diisohexadecanoylphosphatidylglycerol in the cytosol. isohexadecanoyl-Phosphatidylglycerophosphate phosphohydrolase (EC 3.1.3.27), encoded by M5M_RS09725.
- 2 Diisohexadecanoylphosphatidylglycerol <-> Glycerol + Isohexadecanoylcardiolipin (B. subtilis) in the cytosol. isohexadecanoyl-cardiolipin synthase, encoded by M5M_RS14800 and M5M_RS07345.
- 2 Phosphatidylglycerol dioctadecanoyl <-> Glycerol + Stearoylcardiolipin (B. subtilis) in the cytosol. stearoyl-cardiolipin synthase, encoded by M5M_RS14800 and M5M_RS07345.
- 2 Diisoheptadecanoylphosphatidylglycerol <-> Glycerol + Isoheptadecanoylcardiolipin (B. subtilis) in the cytosol. isoheptadecanoyl-cardiolipin synthase, encoded by M5M_RS14800 and M5M_RS07345.
- 2 Dianteisoheptadecanoylphosphatidylglycerol <-> Glycerol + Anteisoheptadecanoylcardiolipin (B. subtilis) in the cytosol. anteisoheptadecanoyl-cardiolipin synthase, encoded by M5M_RS14800 and M5M_RS07345.
- 2 Phosphatidylglycerol ditetradecanoyl <-> Glycerol + Myristoylcardiolipin (B. subtilis) in the cytosol. myristoyl-cardiolipin synthase, encoded by M5M_RS14800 and M5M_RS07345.
- 2 Diisopentadecanoylphosphatidylglycerol <-> Glycerol + Isopentadecanoylcardiolipin (B. subtilis) in the cytosol. isopentadecanoyl-cardiolipin synthase, encoded by M5M_RS14800 and M5M_RS07345.
- 2 Phosphatidylglycerol dihexadecanoyl <-> Glycerol + Palmitoylcardiolipin (B. subtilis) in the cytosol. palmitoyl-cardiolipin synthase, encoded by M5M_RS14800 and M5M_RS07345.
- 2 Diisotetradecanoylphosphatidylglycerol <-> Glycerol + Isotetradecanoylcardiolipin (B. subtilis) in the cytosol. isotetradecanoyl-cardiolipin synthase, encoded by M5M_RS14800 and M5M_RS07345.
- 2 Dianteisopentadecanoylphosphatidylglycerol <-> Glycerol + Anteisopentadecanoylcardiolipin (B. subtilis) in the cytosol. anteisopentadecanoyl-cardiolipin synthase, encoded by M5M_RS14800 and M5M_RS07345.
- 35.5403 H2O + 40.1102 ATP + 0.00309647 NAD + 0.00309647 NADP + 0.00309647 CoA + 0.00309647 FAD + 0.00309647 Pyridoxal phosphate + 0.00309647 S-Adenosyl-L-methionine + 0.219088 L-Glutamate + 0.00309647 Heme + 0.00309647 Mn2+ + 0.50987 Glycine + 0.00309647 Zn2+ + 0.427934 L-Alanine + 0.135407 GTP + 0.285438 L-Lysine + 0.200831 L-Aspartate + 0.00309647 GSH + 0.00309647 Sulfate + 0.246697 L-Arginine + 0.0841036 CTP + 0.219088 L-Glutamine + 0.179456 L-Serine + 0.00309647 TPP + 0.00309647 Cu2+ + 0.127801 L-Methionine + 0.0908319 UTP + 0.00309647 Ca2+ + 0.0472019 L-Tryptophan + 0.154519 L-Phenylalanine + 0.120677 L-Tyrosine + 0.0761465 L-Cysteine + 0.00309647 Tetrahydrofolate + 0.00309647 Cl- + 0.375389 L-Leucine + 0.0141614 dATP + 0.00309647 Putrescine + 0.0792636 L-Histidine + 0.184355 L-Proline + 0.200831 L-Asparagine + 0.00309647 Co2+ + 0.352233 L-Valine + 0.211073 L-Threonine + 0.00309647 Calomide + 0.00309647 10-Formyltetrahydrofolate + 0.00309647 K+ + 0.00309647 Riboflavin + 0.017878 dGTP + 0.00309647 Mg + 0.00309647 Spermidine + 0.241799 L-Isoleucine + 0.00309647 5-Methyltetrahydrofolate + 0.017878 dCTP + 0.0141614 TTP + 0.00309647 Siroheme + 0.0250106 Bactoprenyl diphosphate + 0.00309647 Fe2+ + 0.00309647 fe3 + 0.00309647 ACP + 0.00309647 2-Demethylmenaquinone 8 + 0.0250106 core oligosaccharide lipid A + 0.00309647 Menaquinone 8 + 0.010648 phosphatidylethanolamine dioctadecanoyl + 0.010648 Phosphatidylglycerol dioctadecanoyl + 0.00309647 Ubiquinone-8 + 0.0250106 Peptidoglycan polymer (n subunits) + 0.010648 Diisoheptadecanoylphosphatidylethanolamine + 0.010648 Dianteisoheptadecanoylphosphatidylethanolamine + 0.010648 Diisoheptadecanoylphosphatidylglycerol + 0.010648 Dianteisoheptadecanoylphosphatidylglycerol + 0.010648 Stearoylcardiolipin (B. subtilis) + 0.010648 Isoheptadecanoylcardiolipin (B. subtilis) + 0.010648 Anteisoheptadecanoylcardiolipin (B. subtilis) + Protein biosynthesis + DNA replication + RNA transcription -> 40 ADP + 39.9969 Phosphate + 0.484597 PPi + 40 H+ + 0.00309647 Dimethylbenzimidazole + 0.00309647 Cobinamide + Biomass + 0.00309647 apo-ACP + 0.0250106 Peptidoglycan polymer (n-1 subunits) in the cytosol. GramNegativeBiomass auto biomass, no gene assigned.
- Undecaprenyl-diphospho-N-acetylmuramoyl--N-acetylglucosamine-L-ala-D-glu-meso-2-6-diaminopimeloyl-D-ala-D-ala + Peptidoglycan polymer (n-1 subunits) <-> Bactoprenyl diphosphate + Peptidoglycan polymer (n subunits) in the cytosol. Peptidoglycan subunit synthesis, encoded by M5M_RS09375 and M5M_RS14440.
- ATP + 1,2-Diisohexadecanoyl-sn-glycerol <-> ADP + 1,2-diisohexadecanoyl-sn-glycerol 3-phosphate in the cytosol. isohexadecanoyl-Diacylglycerol kinase (EC 2.7.1.107), encoded by M5M_RS05080.
- Glycerol-3-phosphate + fa6coa -> CoA + 1-isohexadecanoyl-sn-glycerol 3-phosphate in the cytosol. isohexadecanoyl-glycerol-3-phosphate O-acyltransferase (EC 2.3.1.15), encoded by M5M_RS03635.
- CoA + 2 H+ + 14-methyl-pentadecanoyl-ACP <-> fa6coa + ACP in the cytosol. 14-methyl-pentadecanoyl-ACP:[acyl-carrier-protein] transferase (EC 2.3.1.0), encoded by M5M_RS03630.
- CoA + Myristoyl-ACP <-> Myristoyl-CoA + ACP in the cytosol. [Acyl-carrier-protein] acetyltransferase, encoded by M5M_RS03630.
- Glycerol-3-phosphate + Myristoyl-CoA -> CoA + 1-tetradecanoyl-sn-glycerol 3-phosphate in the cytosol. myristoyl-glycerol-3-phosphate O-acyltransferase (EC 2.3.1.15), encoded by M5M_RS03635.
- H+ + Myristoyl-CoA + 1-tetradecanoyl-sn-glycerol 3-phosphate -> CoA + 1,2-ditetradecanoyl-sn-glycerol 3-phosphate in the cytosol. myristoyl-1-acylglycerol-3-phosphate O-acyltransferase (EC 2.3.1.51), encoded by M5M_RS12190.
- CoA + H+ + Octodecanoyl-ACP <-> strcoa + ACP in the cytosol. stearyl-ACP:[acyl-carrier-protein] transferase (EC 2.3.1.3), encoded by M5M_RS03630.
- H+ + strcoa + 1-octadecanoyl-sn-glycerol 3-phosphate -> CoA + 1,2-dioctadecanoyl-sn-glycerol 3-phosphate in the cytosol. stearoyl-1-acylglycerol-3-phosphate O-acyltransferase (EC 2.3.1.51), encoded by M5M_RS12190.
- CoA + 2 H+ + 13-methyl-tetra-decanoyl-ACP <-> fa3coa + ACP in the cytosol. 13-methyl-tetra-decanoyl-ACP:[acyl-carrier-protein] transferase (EC 2.3.1.0), encoded by M5M_RS03630.
- Glycerol-3-phosphate + fa3coa -> CoA + 1-isopentadecanoyl-sn-glycerol 3-phosphate in the cytosol. isopentadecanoyl-glycerol-3-phosphate O-acyltransferase (EC 2.3.1.15), encoded by M5M_RS03635.
- fa3coa + 1-isopentadecanoyl-sn-glycerol 3-phosphate -> CoA + H+ + 1,2-diisopentadecanoyl-sn-glycerol 3-phosphate in the cytosol. isopentadecanoyl-1-acylglycerol-3-phosphate O-acyltransferase (EC 2.3.1.51), encoded by M5M_RS12190.
- ATP + 1,2-Diisopentadecanoyl-sn-glycerol <-> ADP + 1,2-diisopentadecanoyl-sn-glycerol 3-phosphate in the cytosol. isopentadecanoyl-Diacylglycerol kinase (EC 2.7.1.107), encoded by M5M_RS05080.
- CTP + 1,2-diisopentadecanoyl-sn-glycerol 3-phosphate <-> PPi + H+ + CDP-1,2-diisopentadecanoylglycerol in the cytosol. isopentadecanoyl-phosphatidate cytidylyltransferase (EC 2.7.7.41), encoded by M5M_RS05300.
- Glycerol-3-phosphate + CDP-1,2-diisopentadecanoylglycerol <-> CMP + Diisopentadecanoylphosphatidylglycerophosphate in the cytosol. isopentadecanoyl-CDPdiacylglycerol:sn-glycerol-3-phosphate 3-phosphatidyltransferase (EC 2.7.8.5), encoded by M5M_RS02115 and M5M_RS01490.
- H2O + Diisopentadecanoylphosphatidylglycerophosphate -> Phosphate + H+ + Diisopentadecanoylphosphatidylglycerol in the cytosol. isopentadecanoyl-Phosphatidylglycerophosphate phosphohydrolase (EC 3.1.3.27), encoded by M5M_RS09725.
- L-Serine + CDP-1,2-diisopentadecanoylglycerol -> CMP + 2 H+ + Diisopentadecanoylphosphatidylserine in the cytosol. isopentadecanoyl-CDPdiacylglycerol-serine O-phosphatidyltransferase (EC 2.7.8.8), encoded by M5M_RS08465.
- 2 H+ + Diisopentadecanoylphosphatidylserine <-> CO2 + Diisopentadecanoylphosphatidylethanolamine in the cytosol. isopentadecanoyl-phosphatidylserine decarboxylase (EC 4.1.1.65), encoded by M5M_RS14535.
- 2-Methylbutyryl-CoA + ACP <-> CoA + H+ + 2-methylbutyryl-ACP in the cytosol. 2-methylbutanoyl-CoA:[acyl-carrier-protein] transferase (EC 2.3.1.0), encoded by M5M_RS03630.
- Malonyl-acyl-carrierprotein- + 2-methylbutyryl-ACP -> CO2 + ACP + 4-methyl-3-oxo-hexanoyl-ACP in the cytosol. 4-methyl-3-oxo-hexanoyl-ACP:malonyl-[acyl-carrier-protein] C-acyltransferase (decarboxylating) (EC 2.3.1.0), encoded by M5M_RS09875 and M5M_RS03615 and M5M_RS00550.
- Isobutyryl-CoA + ACP <-> CoA + H+ + isobutyryl-ACP in the cytosol. 2-methylpropionyl-CoA:[acyl-carrier-protein] transferase (EC 2.3.1.0), encoded by M5M_RS03630.
- Malonyl-acyl-carrierprotein- + isobutyryl-ACP -> CO2 + ACP + 4-methyl-3-oxo-pentanoyl-ACP in the cytosol. 2-methylpropionyl-ACP:malonyl-[acyl-carrier-protein] C-acyltransferase (decarboxylating) (EC 2.3.1.0), encoded by M5M_RS09875 and M5M_RS03615 and M5M_RS00550.
- CoA + 2 H+ + 14-methyl-hexa-decanoyl-ACP <-> fa12coa + ACP in the cytosol. 14-methyl-hexa-decanoyl-ACP:[acyl-carrier-protein] transferase (EC 2.3.1.0), encoded by M5M_RS03630.
- fa12coa + 1-anteisoheptadecanoyl-sn-glycerol 3-phosphate -> CoA + H+ + 1,2-dianteisoheptadecanoyl-sn-glycerol 3-phosphate in the cytosol. anteisoheptadecanoyl-1-acylglycerol-3-phosphate O-acyltransferase (EC 2.3.1.51), encoded by M5M_RS12190.
- ATP + 1,2-Dianteisoheptadecanoyl-sn-glycerol <-> ADP + 1,2-dianteisoheptadecanoyl-sn-glycerol 3-phosphate in the cytosol. anteisoheptadecanoyl-Diacylglycerol kinase (EC 2.7.1.107), encoded by M5M_RS05080.
- CTP + 1,2-dianteisoheptadecanoyl-sn-glycerol 3-phosphate <-> PPi + H+ + CDP-1,2-dianteisoheptadecanoylglycerol in the cytosol. anteisoheptadecanoyl-phosphatidate cytidylyltransferase (EC 2.7.7.41), encoded by M5M_RS05300.
- L-Serine + CDP-1,2-dianteisoheptadecanoylglycerol -> CMP + 2 H+ + Dianteisoheptadecanoylphosphatidylserine in the cytosol. anteisoheptadecanoyl-CDPdiacylglycerol-serine O-phosphatidyltransferase (EC 2.7.8.8), encoded by M5M_RS08465.
- 2 H+ + Dianteisoheptadecanoylphosphatidylserine <-> CO2 + Dianteisoheptadecanoylphosphatidylethanolamine in the cytosol. anteisoheptadecanoyl-phosphatidylserine decarboxylase (EC 4.1.1.65), encoded by M5M_RS14535.
- Glycerol-3-phosphate + CDP-1,2-dianteisoheptadecanoylglycerol <-> CMP + Dianteisoheptadecanoylphosphatidylglycerophosphate in the cytosol. anteisoheptadecanoyl-CDPdiacylglycerol:sn-glycerol-3-phosphate 3-phosphatidyltransferase (EC 2.7.8.5), encoded by M5M_RS02115 and M5M_RS01490.
- H2O + Dianteisoheptadecanoylphosphatidylglycerophosphate -> Phosphate + H+ + Dianteisoheptadecanoylphosphatidylglycerol in the cytosol. anteisoheptadecanoyl-Phosphatidylglycerophosphate phosphohydrolase (EC 3.1.3.27), encoded by M5M_RS09725.
- Glycerol-3-phosphate + fa12coa -> CoA + 1-anteisoheptadecanoyl-sn-glycerol 3-phosphate in the cytosol. anteisoheptadecanoyl-glycerol-3-phosphate O-acyltransferase (EC 2.3.1.15), encoded by M5M_RS03635.
- CoA + 2 H+ + 12-methyl-tetra-decanoyl-ACP <-> fa4coa + ACP in the cytosol. 12-methyl-tetra-decanoyl-ACP:[acyl-carrier-protein] transferase (EC 2.3.1.0), encoded by M5M_RS03630.
- Glycerol-3-phosphate + fa4coa -> CoA + 1-anteisopentadecanoyl-sn-glycerol 3-phosphate in the cytosol. anteisopentadecanoyl-glycerol-3-phosphate O-acyltransferase (EC 2.3.1.15), encoded by M5M_RS03635.
- fa4coa + 1-anteisopentadecanoyl-sn-glycerol 3-phosphate -> CoA + H+ + 1,2-dianteisopentadecanoyl-sn-glycerol 3-phosphate in the cytosol. anteisopentadecanoyl-1-acylglycerol-3-phosphate O-acyltransferase (EC 2.3.1.51), encoded by M5M_RS12190.
- CTP + 1,2-dianteisopentadecanoyl-sn-glycerol 3-phosphate <-> PPi + H+ + CDP-1,2-dianteisopentadecanoylglycerol in the cytosol. anteisopentadecanoyl-phosphatidate cytidylyltransferase (EC 2.7.7.41), encoded by M5M_RS05300.
- L-Serine + CDP-1,2-dianteisopentadecanoylglycerol -> CMP + 2 H+ + Dianteisopentadecanoylphosphatidylserine in the cytosol. anteisopentadecanoyl-CDPdiacylglycerol-serine O-phosphatidyltransferase (EC 2.7.8.8), encoded by M5M_RS08465.
- 2 H+ + Dianteisopentadecanoylphosphatidylserine <-> CO2 + Dianteisopentadecanoylphosphatidylethanolamine in the cytosol. anteisopentadecanoyl-phosphatidylserine decarboxylase (EC 4.1.1.65), encoded by M5M_RS14535.
- Glycerol-3-phosphate + CDP-1,2-dianteisopentadecanoylglycerol <-> CMP + Dianteisopentadecanoylphosphatidylglycerophosphate in the cytosol. anteisopentadecanoyl-CDPdiacylglycerol:sn-glycerol-3-phosphate 3-phosphatidyltransferase (EC 2.7.8.5), encoded by M5M_RS02115 and M5M_RS01490.
- H2O + Dianteisopentadecanoylphosphatidylglycerophosphate -> Phosphate + H+ + Dianteisopentadecanoylphosphatidylglycerol in the cytosol. anteisopentadecanoyl-Phosphatidylglycerophosphate phosphohydrolase (EC 3.1.3.27), encoded by M5M_RS09725.
- ATP + 1,2-Dianteisopentadecanoyl-sn-glycerol <-> ADP + 1,2-dianteisopentadecanoyl-sn-glycerol 3-phosphate in the cytosol. anteisopentadecanoyl-Diacylglycerol kinase (EC 2.7.1.107), encoded by M5M_RS05080.
- CoA + 2 H+ + 12-methyl-tridecanoyl-ACP <-> fa1coa + ACP in the cytosol. 12-methyl-tridecanoyl-ACP:[acyl-carrier-protein] transferase (EC 2.3.1.0), encoded by M5M_RS03630.
- fa1coa + 1-isotetradecanoyl-sn-glycerol 3-phosphate -> CoA + H+ + 1,2-diisotetradecanoyl-sn-glycerol 3-phosphate in the cytosol. isotetradecanoyl-1-acylglycerol-3-phosphate O-acyltransferase (EC 2.3.1.51), encoded by M5M_RS12190.
- CTP + 1,2-diisotetradecanoyl-sn-glycerol 3-phosphate <-> PPi + H+ + CDP-1,2-diisotetradecanoylglycerol in the cytosol. isotetradecanoyl-phosphatidate cytidylyltransferase (EC 2.7.7.41), encoded by M5M_RS05300.
- L-Serine + CDP-1,2-diisotetradecanoylglycerol -> CMP + 2 H+ + Diisotetradecanoylphosphatidylserine in the cytosol. isotetradecanoyl-CDPdiacylglycerol-serine O-phosphatidyltransferase (EC 2.7.8.8), encoded by M5M_RS08465.
- 2 H+ + Diisotetradecanoylphosphatidylserine <-> CO2 + Diisotetradecanoylphosphatidylethanolamine in the cytosol. isotetradecanoyl-phosphatidylserine decarboxylase (EC 4.1.1.65), encoded by M5M_RS14535.
- Glycerol-3-phosphate + CDP-1,2-diisotetradecanoylglycerol <-> CMP + Diisotetradecanoylphosphatidylglycerophosphate in the cytosol. isotetradecanoyl-CDPdiacylglycerol:sn-glycerol-3-phosphate 3-phosphatidyltransferase (EC 2.7.8.5), encoded by M5M_RS02115 and M5M_RS01490.
- H2O + Diisotetradecanoylphosphatidylglycerophosphate -> Phosphate + H+ + Diisotetradecanoylphosphatidylglycerol in the cytosol. isotetradecanoyl-Phosphatidylglycerophosphate phosphohydrolase (EC 3.1.3.27), encoded by M5M_RS09725.
- ATP + 1,2-Diisotetradecanoyl-sn-glycerol <-> ADP + 1,2-diisotetradecanoyl-sn-glycerol 3-phosphate in the cytosol. isotetradecanoyl-Diacylglycerol kinase (EC 2.7.1.107), encoded by M5M_RS05080.
- Glycerol-3-phosphate + fa1coa -> CoA + 1-isotetradecanoyl-sn-glycerol 3-phosphate in the cytosol. isotetradecanoyl-glycerol-3-phosphate O-acyltransferase (EC 2.3.1.15), encoded by M5M_RS03635.
- CoA + 2 H+ + 15-methyl-hexa-decanoyl-ACP <-> fa11coa + ACP in the cytosol. 15-methyl-hexa-decanoyl-ACP:[acyl-carrier-protein] transferase (EC 2.3.1.0), encoded by M5M_RS03630.
- Glycerol-3-phosphate + fa11coa -> CoA + 1-isoheptadecanoyl-sn-glycerol 3-phosphate in the cytosol. isoheptadecanoyl-glycerol-3-phosphate O-acyltransferase (EC 2.3.1.15), encoded by M5M_RS03635.
- fa11coa + 1-isoheptadecanoyl-sn-glycerol 3-phosphate -> CoA + H+ + 1,2-diisoheptadecanoyl-sn-glycerol 3-phosphate in the cytosol. isoheptadecanoyl-1-acylglycerol-3-phosphate O-acyltransferase (EC 2.3.1.51), encoded by M5M_RS12190.
- ATP + 1,2-Diisoheptadecanoyl-sn-glycerol <-> ADP + 1,2-diisoheptadecanoyl-sn-glycerol 3-phosphate in the cytosol. isoheptadecanoyl-Diacylglycerol kinase (EC 2.7.1.107), encoded by M5M_RS05080.
- CTP + 1,2-diisoheptadecanoyl-sn-glycerol 3-phosphate <-> PPi + H+ + CDP-1,2-diisoheptadecanoylglycerol in the cytosol. isoheptadecanoyl-phosphatidate cytidylyltransferase (EC 2.7.7.41), encoded by M5M_RS05300.
- L-Serine + CDP-1,2-diisoheptadecanoylglycerol -> CMP + 2 H+ + Diisoheptadecanoylphosphatidylserine in the cytosol. isoheptadecanoyl-CDPdiacylglycerol-serine O-phosphatidyltransferase (EC 2.7.8.8), encoded by M5M_RS08465.
- 2 H+ + Diisoheptadecanoylphosphatidylserine <-> CO2 + Diisoheptadecanoylphosphatidylethanolamine in the cytosol. isoheptadecanoyl-phosphatidylserine decarboxylase (EC 4.1.1.65), encoded by M5M_RS14535.
- Glycerol-3-phosphate + CDP-1,2-diisoheptadecanoylglycerol <-> CMP + Diisoheptadecanoylphosphatidylglycerophosphate in the cytosol. isoheptadecanoyl-CDPdiacylglycerol:sn-glycerol-3-phosphate 3-phosphatidyltransferase (EC 2.7.8.5), encoded by M5M_RS02115 and M5M_RS01490.
- H2O + Diisoheptadecanoylphosphatidylglycerophosphate -> Phosphate + H+ + Diisoheptadecanoylphosphatidylglycerol in the cytosol. isoheptadecanoyl-Phosphatidylglycerophosphate phosphohydrolase (EC 3.1.3.27), encoded by M5M_RS09725.
- Isovaleryl-CoA + ACP <-> CoA + H+ + isovaleryl-ACP in the cytosol. 3-methylbutanoyl-CoA:[acyl-carrier-protein] transferase (EC 2.3.1.0), encoded by M5M_RS03630.
- Malonyl-acyl-carrierprotein- + isovaleryl-ACP -> CO2 + ACP + 5-methyl-3-oxo-hexanoyl-ACP in the cytosol. 3-methylbutanoyl-ACP:malonyl-[acyl-carrier-protein] C-acyltransferase (decarboxylating) (EC 2.3.1.0), encoded by M5M_RS09875 and M5M_RS03615 and M5M_RS00550.
- NADPH + H+ + 5-methyl-3-oxo-hexanoyl-ACP <-> NADP + 5-methyl-3-hydroxy-hexanoyl-ACP in the cytosol. 5-methyl-3-oxo-hexanoyl-ACP:NADP+ oxidoreductase (EC 1.1.1.0), encoded by M5M_RS08390 and M5M_RS08395 and M5M_RS16640 and M5M_RS03625.
- 5-methyl-3-hydroxy-hexanoyl-ACP -> H2O + 5-methyl-trans-hex-2-enoyl-ACP in the cytosol. 5-methyl-3-hydroxy-hexanoyl-ACP hydro-lyase (EC 4.2.1.0), no gene assigned.
- NADH + H+ + 5-methyl-trans-hex-2-enoyl-ACP -> NAD + 5-methyl-hexanoyl-ACP in the cytosol. 5-methyl-trans-hex-2-enoyl-ACP:NAD+ oxidoreductase (A-specific) (EC 1.3.1.0), no gene assigned.
- Malonyl-acyl-carrierprotein- + 5-methyl-hexanoyl-ACP -> CO2 + ACP + 7-methyl-3-oxo-octanoyl-ACP in the cytosol. 5-methyl-hexanoyl-ACP:malonyl-[acyl-carrier-protein] C-acyltransferase (decarboxylating) (EC 2.3.1.0), encoded by M5M_RS09875 and M5M_RS03615 and M5M_RS00550.
- NADPH + H+ + 7-methyl-3-oxo-octanoyl-ACP <-> NADP + 7-methyl-3-hydroxy-octanoyl-ACP in the cytosol. 7-methyl-3-oxo-octanoyl-ACP:NADP+ oxidoreductase (EC 1.1.1.0), encoded by M5M_RS16640 and M5M_RS08395 and M5M_RS08390 and M5M_RS03625.
- 7-methyl-3-hydroxy-octanoyl-ACP -> H2O + 7-methyl-trans-oct-2-enoyl-ACP in the cytosol. 7-methyl-3-hydroxy-octanoyl-ACP hydro-lyase (EC 4.2.1.0), no gene assigned.
- NADPH + H+ + 7-methyl-trans-oct-2-enoyl-ACP -> NADP + 7-methyl-octanoyl-ACP in the cytosol. 7-methyl-trans-oct-2-enoyl-ACP:NADP+ oxidoreductase (A-specific) (EC 1.3.1.0), no gene assigned.
- Malonyl-acyl-carrierprotein- + 7-methyl-octanoyl-ACP -> CO2 + ACP + 9-methyl-3-oxo-decanoyl-ACP in the cytosol. 7-methyl-octanoyl-ACP:malonyl-[acyl-carrier-protein] C-acyltransferase (decarboxylating) (EC 2.3.1.0), encoded by M5M_RS09875 and M5M_RS03615 and M5M_RS00550.
- NADPH + H+ + 9-methyl-3-oxo-decanoyl-ACP <-> NADP + 9-methyl-3-hydroxy-decanoyl-ACP in the cytosol. 9-methyl-3-oxo-decanoyl-ACP:NADP+ oxidoreductase (EC 1.1.1.0), encoded by M5M_RS08390 and M5M_RS08395 and M5M_RS16640 and M5M_RS03625.
- 9-methyl-3-hydroxy-decanoyl-ACP -> H2O + 9-methyl-trans-dec-2-enoyl-ACP in the cytosol. 9-methyl-3-hydroxy-decanoyl-ACP hydro-lyase (EC 4.2.1.0), no gene assigned.
- NADH + H+ + 9-methyl-trans-dec-2-enoyl-ACP -> NAD + 9-methyl-decanoyl-ACP in the cytosol. 9-methyl-trans-dec-2-enoyl-ACP:NAD+ oxidoreductase (A-specific) (EC 1.3.1.0), no gene assigned.
- Malonyl-acyl-carrierprotein- + 9-methyl-decanoyl-ACP -> CO2 + ACP + 11-methyl-3-oxo-dodecanoyl-ACP in the cytosol. 9-methyl-decanoyl-ACP:malonyl-[acyl-carrier-protein] C-acyltransferase (decarboxylating) (EC 2.3.1.0), encoded by M5M_RS09875 and M5M_RS03615 and M5M_RS00550.
- NADPH + H+ + 11-methyl-3-oxo-dodecanoyl-ACP <-> NADP + 11-methyl-3-hydroxy-dodecanoyl-ACP in the cytosol. 11-methyl-3-oxo-dodecanoyl-ACP:NADP+ oxidoreductase (EC 1.1.1.0), encoded by M5M_RS16640 and M5M_RS08395 and M5M_RS08390 and M5M_RS03625.
- 11-methyl-3-hydroxy-dodecanoyl-ACP -> H2O + 11-methyl-trans-dodec-2-enoyl-ACP in the cytosol. 11-methyl-3-hydroxy-dodecanoyl-ACP hydro-lyase (EC 4.2.1.0), no gene assigned.
- NADH + H+ + 11-methyl-trans-dodec-2-enoyl-ACP -> NAD + 11-methyl-dodecanoyl-ACP in the cytosol. 11-methyl-trans-dodec-2-enoyl-ACP:NAD+ oxidoreductase (A-specific) (EC 1.3.1.0), no gene assigned.
- Malonyl-acyl-carrierprotein- + 11-methyl-dodecanoyl-ACP -> CO2 + ACP + 13-methyl-3-oxo-tetra-decanoyl-ACP in the cytosol. 11-methyl-dodecanoyl-ACP:malonyl-[acyl-carrier-protein] C-acyltransferase (decarboxylating) (EC 2.3.1.0), encoded by M5M_RS09875 and M5M_RS03615 and M5M_RS00550.
- NADPH + H+ + 13-methyl-3-oxo-tetra-decanoyl-ACP <-> NADP + 13-methyl-3-hydroxy-tetra-decanoyl-ACP in the cytosol. 13-methyl-3-oxo-tetra-decanoyl-ACP:NADP+ oxidoreductase (EC 1.1.1.0), encoded by M5M_RS16640 and M5M_RS08395 and M5M_RS08390 and M5M_RS03625.
- 13-methyl-3-hydroxy-tetra-decanoyl-ACP -> H2O + 13-methyl-trans-tetra-dec-2-enoyl-ACP in the cytosol. 13-methyl-3-hydroxy-tetra-decanoyl-ACP hydro-lyase (EC 4.2.1.0), no gene assigned.
- NADH + H+ + 13-methyl-trans-tetra-dec-2-enoyl-ACP -> NAD + 13-methyl-tetra-decanoyl-ACP in the cytosol. 13-methyl-trans-tetra-dec-2-enoyl-ACP:NAD+ oxidoreductase (A-specific) (EC 1.3.1.0), no gene assigned.
- Malonyl-acyl-carrierprotein- + 13-methyl-tetra-decanoyl-ACP -> CO2 + ACP + 15-methyl-3-oxo-hexa-decanoyl-ACP in the cytosol. 13-methyl-tetra-decanoyl-ACP:malonyl-[acyl-carrier-protein] C-acyltransferase (decarboxylating) (EC 2.3.1.0), encoded by M5M_RS09875 and M5M_RS03615 and M5M_RS00550.
- NADPH + H+ + 15-methyl-3-oxo-hexa-decanoyl-ACP <-> NADP + 15-methyl-3-hydroxy-hexa-decanoyl-ACP in the cytosol. 15-methyl-3-oxo-hexa-decanoyl-ACP:NADP+ oxidoreductase (EC 1.1.1.0), encoded by M5M_RS08390 and M5M_RS08395 and M5M_RS16640 and M5M_RS03625.
- 15-methyl-3-hydroxy-hexa-decanoyl-ACP -> H2O + 15-methyl-trans-hexa-dec-2-enoyl-ACP in the cytosol. 15-methyl-3-hydroxy-hexa-decanoyl-ACP hydro-lyase (EC 4.2.1.0), no gene assigned.
- NADH + H+ + 15-methyl-trans-hexa-dec-2-enoyl-ACP -> NAD + 15-methyl-hexa-decanoyl-ACP in the cytosol. 15-methyl-trans-hexa-dec-2-enoyl-ACP:NAD+ oxidoreductase (A-specific) (EC 1.3.1.0), no gene assigned.
- NADPH + H+ + 4-methyl-3-oxo-pentanoyl-ACP <-> NADP + 4-methyl-3-hydroxy-pentanoyl-ACP in the cytosol. 4-methyl-3-oxo-pentanoyl-ACP:NADP+ oxidoreductase (EC 1.1.1.0), encoded by M5M_RS08390 and M5M_RS08395 and M5M_RS16640 and M5M_RS03625.
- NADPH + H+ + 4-methyl-3-oxo-hexanoyl-ACP <-> NADP + 4-methyl-3-hydroxy-hexanoyl-ACP in the cytosol. 4-methyl-3-oxo-hexanoyl-ACP:NADP+ oxidoreductase (EC 1.1.1.0), encoded by M5M_RS16640 and M5M_RS08395 and M5M_RS08390 and M5M_RS03625.
- 4-methyl-3-hydroxy-hexanoyl-ACP -> H2O + 4-methyl-trans-hex-2-enoyl-ACP in the cytosol. 4-methyl-3-hydroxy-hexanoyl-ACP hydro-lyase (EC 4.2.1.0), no gene assigned.